One subsystem of SRR9219851.asm1 (Gibbons-Lab/2021_microbiome_course_data), a genome-scale metabolic model of an organism or community that the file does not name: 15 reactions and 28 genes.
The model file names no subsystems; reactions are grouped by the subsystem or pathway that their identifiers have in BiGG, VMH, KEGG or MetaCyc, so a group may be only a fragment of its pathway.

reaction | equation | compartment | EC | gene rule | PMID
Glucose 6-phosphate dehydrogenase | D-Glucose 6-phosphate + NADP+ <-> 6-phospho-D-glucono-1,5-lactone + H+ + NADPH | cytosol | 1.1.1.363, 1.1.1.49 | k141_82_28 | -
6-phosphogluconolactonase | 6-phospho-D-glucono-1,5-lactone + H2O -> 6-Phospho-D-gluconate + H+ | cytosol | 3.1.1.31 | k141_175_69 or k141_217_32 or k141_82_28 | -
6-phosphogluconate dehydratase | 6-Phospho-D-gluconate -> 2-Dehydro-3-deoxy-D-gluconate 6-phosphate + H2O | cytosol | 4.2.1.12 | k141_109_7 or k141_341_24 or k141_82_27 | -
2-dehydro-3-deoxy-phosphogluconate aldolase | 2-Dehydro-3-deoxy-D-gluconate 6-phosphate -> Glyceraldehyde 3-phosphate + Pyruvate | cytosol | 4.1.2.14, 4.1.2.55 | k141_201_16 or k141_82_26 | -
Transaldolase | Glyceraldehyde 3-phosphate + Sedoheptulose 7-phosphate <-> D-Erythrose 4-phosphate + D-Fructose 6-phosphate | cytosol | 2.2.1.2 | k141_106_2 or k141_25_23 or k141_337_5 | -
Sedoheptulose 1,7-bisphosphate D-glyceraldehyde-3-phosphate-lyase | Sedoheptulose 1,7-bisphosphate <-> Dihydroxyacetone phosphate + D-Erythrose 4-phosphate | cytosol | 4.1.2.13 | k141_147_3 or k141_177_3 or k141_193_41 or k141_218_7 or k141_339_13 | -
Transketolase | D-Erythrose 4-phosphate + D-Xylulose 5-phosphate <-> D-Fructose 6-phosphate + Glyceraldehyde 3-phosphate | cytosol | 2.2.1.1 | k141_12_43 or k141_337_6 | -
Transketolase | Alpha-D-Ribose 5-phosphate + D-Xylulose 5-phosphate <-> Glyceraldehyde 3-phosphate + Sedoheptulose 7-phosphate | cytosol | 2.2.1.1 | k141_12_43 or k141_337_6 | -
Phosphofructokinase (s7p) | ATP + Sedoheptulose 7-phosphate -> ADP + H+ + Sedoheptulose 1,7-bisphosphate | cytosol | 2.7.1.11 | k141_25_57 | -
Sedoheptulose-bisphosphatase | H2O + Sedoheptulose 1,7-bisphosphate -> Phosphate + Sedoheptulose 7-phosphate | cytosol | 3.1.3.11, 3.1.3.37 | k141_25_48 | -
Phosphogluconate dehydrogenase | 6-Phospho-D-gluconate + NADP+ -> CO2 + NADPH + D-Ribulose 5-phosphate | cytosol | 1.1.1.351, 1.1.1.44 | k141_166_61 or k141_193_27 | -
Ribulose 5-phosphate 3-epimerase | D-Ribulose 5-phosphate <-> D-Xylulose 5-phosphate | cytosol | 5.1.3.1 | k141_108_80 or k141_224_12 or k141_310_81 | -
Ribose-5-phosphate isomerase | Alpha-D-Ribose 5-phosphate <-> D-Ribulose 5-phosphate | cytosol | 5.3.1.6 | k141_108_74 or k141_132_13 | -
Glucose 6 phosphate isomerase | D-Glucose 6-phosphate <-> Beta D glucose 6 phosphate | cytosol | 5.1.3.15, 5.3.1.9 | k141_196_2 | -
Beta-D-Glucose-6-phosphate NADP+ 1-oxoreductase | Beta D glucose 6 phosphate + NADP+ -> 6-phospho-D-glucono-1,5-lactone + H+ + NADPH | cytosol | 1.1.1.363, 1.1.1.49 | k141_82_28 | -

Subsystem: Pentose phosphate pathway